One subsystem of 1400147.3 (emmamglass/ProbioticsAndWomensHealth), a genome-scale metabolic model of Enterobacter cloacae UCI 24: 11 reactions and 5 genes.
The model file names no subsystems; reactions are grouped by the subsystem or pathway that their identifiers have in BiGG, VMH, KEGG or MetaCyc, so a group may be only a fragment of its pathway.
The model names genes by KEGG entries, such as ecln:ECNIH4_21740. These are probably homologs, not this organism's own genes.

reaction | equation | compartment | EC | gene rule | PMID
4-carboxymethylenebut-2-en-4-olide lactonohydrolase | trans-4-Carboxymethylenebut-2-en-4-olide + H2O <-> Maleylacetate + H+ | cytosol | 3.1.1.45 | ecln:ECNIH4_21740 or lgl:AO203_08880 | -
4-Carboxymethylenebut-2-en-4-olide lactonohydrolase | 4-Carboxymethylenebut-2-en-4-olide + H2O <-> H+ + Maleylacetate | cytosol | 3.1.1.45 | ecln:ECNIH4_21740 or lgl:AO203_08880 | -
4-carboxymethylenebut-2-en-4-olide lactonohydrolase | 2,5-Dichloro-carboxymethylenebut-2-en-4-olide + H2O -> 2,5-Dichloro-4-oxohex-2-enedioate + H+ | cytosol | 3.1.1.45 | ecln:ECNIH4_21740 or lgl:AO203_08880 | -
2,3,5-trichlorodienelactone lactonohydrolase | 2,3,5-Trichlorodienelactone + H2O -> 2,3,5-Trichloromaleylacetate + H+ | cytosol | 3.1.1.45 | ecln:ECNIH4_21740 or lgl:AO203_08880 | -
rxn03691 | 3-Chloro-cis,cis-muconate + H+ <-> Protoanemonin + CO2 + Cl- | cytosol | 5.5.1.1 | met:M446_1329 | -
LINB2-RXN | 2,4,5-Trichloro-2,5-cyclohexadiene-1-ol + H2O <-> 2,5-Dichloro-2,5-cyclohexadiene-1,4-diol + H+ + Cl- | cytosol | 3.8.1.5 | sap:Sulac_0449 | -
1,3,4,6-Tetrachloro-1,4-cyclohexadiene chlorohydrolase | 1,3,4,6-Tetrachloro-1,4-cyclohexadiene + H2O <-> H+ + Cl- + 2,4,5-Trichloro-2,5-cyclohexadiene-1-ol | cytosol | 3.8.1.5 | sap:Sulac_0449 | -
beta-hexachlorocyclohexane halidohydrolase | beta-BHC + H2O <-> beta-2,3,4,5,6-Pentachlorocyclohexanol + H+ + Cl- | cytosol | 3.8.1.5 | sap:Sulac_0449 | -
beta-2,3,4,5,6-Pentachlorocyclohexanol halidohydrolase | H2O + beta-2,3,4,5,6-Pentachlorocyclohexanol <-> beta-2,3,5,6-Tetrachloro-1,4-cyclohexanediol + H+ + Cl- | cytosol | 3.8.1.5 | sap:Sulac_0449 | -
Chloroacetic acid halidohydrolase | H2O + Chloroacetic acid <-> H+ + Cl- + Glycolate | cytosol | 3.8.1.2, 3.8.1.3 | bve:AK36_4330 | -
Protoanemonin lactonohydrolase | Protoanemonin + H2O <-> cis-Acetylacrylate + H+ | cytosol | 3.1.1.45 | ecln:ECNIH4_21740 or lgl:AO203_08880 | -

Genes: ecln:ECNIH4_21740, lgl:AO203_08880, met:M446_1329, sap:Sulac_0449, bve:AK36_4330

Subsystem: Chlorocyclohexane and chlorobenzene degradation